One subsystem of 136 (SBRG/bigg_models), a genome-scale metabolic model of an organism or community that the file does not name: 8 reactions and 10 genes.

1. Isocitrate lyase, EC 4.1.3.1
   Isocitrate → Glyoxylate + Succinate  (cytosol)
   Genes: ECIAI39_4401

2. Malate synthase, EC 2.3.3.9
   Glyoxylate + H2O + Acetyl-CoA → CoA + H+ + L-Malate  (cytosol)
   Genes: ECIAI39_4400 or ECIAI39_3463

3. Malic enzyme (NAD), EC 1.1.1.38, 1.1.1.39
   NAD+ + L-Malate → Pyruvate + NADH + CO2  (cytosol)
   Genes: ECIAI39_1743

4. Malic enzyme (NADP), EC 1.1.1.40
   L-Malate + NADP+ → Pyruvate + NADPH + CO2  (cytosol)
   Genes: ECIAI39_2600

5. Inorganic diphosphatase, EC 3.6.1.1
   Diphosphate + H2O → 2 Phosphate + H+  (cytosol)
   Genes: ECIAI39_2933 or ECIAI39_4696 or ECIAI39_2643

6. Inorganic triphosphatase, EC 3.6.1.25
   H2O + Inorganic triphosphate → Phosphate + Diphosphate + H+  (cytosol)
   Genes: ECIAI39_2643 or ECIAI39_2933

7. Phosphoenolpyruvate carboxylase, EC 4.1.1.31
   H2O + Phosphoenolpyruvate + CO2 → H+ + Phosphate + Oxaloacetate  (cytosol)
   Genes: ECIAI39_3033

8. Phosphoenolpyruvate carboxykinase, EC 4.1.1.49
   ATP + Oxaloacetate → ADP + Phosphoenolpyruvate + CO2  (cytosol)
   Genes: ECIAI39_3881

Subsystem: Anaplerotic Reactions